Path2Models BMID000000141521: D-Alanine metabolism
Organism: Bacillus subtilis subsp. spizizenii (strain TU-B-10)
4 reactions and 5 genes.
The model assigns no subsystems; reactions are grouped by the KEGG pathway of their KEGG reaction, so a group may be only a fragment of its pathway. Arrows are two-way because the pipeline did not curate directions.

1. D-alanine:D-alanine ligase (ADP-forming), EC 6.3.2.4
   H(+) + D-alanyl-D-alanine + ADP + phosphate <=> 2 D-alanine zwitterion + ATP  (intracellular)
   Genes: GYO_RS24890

2. D-Alanine:2-oxoglutarate aminotransferase, EC 2.6.1.21
   pyruvate + D-glutamate <=> D-alanine zwitterion + 2-oxoglutarate  (intracellular)
   Genes: dat

3. alanine racemase, EC 5.1.1.1
   D-alanine zwitterion <=> L-alanine zwitterion  (intracellular)
   Genes: alr or alr

4. D-Alanine:poly(ribitol phosphate) ligase (AMP-forming), EC 6.1.1.13
   H(+) + diphosphate(3-) + AMP + O-D-alanyl-poly(ribitol phosphate) <=> D-alanine zwitterion + poly(ribitol phosphate) + ATP  (intracellular)
   Genes: dltA or dltC

Genes: GYO_RS24890, dat, alr, dltA, dltC